MetaCyc:L-valine biosynthesis in Arabidopsis thaliana
Subsystem of Model Exported from COBRA Toolbox (emilpaulitz/PCM), a genome-scale metabolic model of Arabidopsis thaliana. It holds 14 reactions and 5 genes.

- 2 Pyruvate + H+, proton + 1.25233 prot_P17597 -> 2-Acetolactate + CO2, carbon dioxide in the chloroplast. pyruvate:pyruvate acetaldehydetransferase (decarboxylating); (EC 2.2.1.6), encoded by CSR1.
- NADPH + H+, proton + 2-Acetolactate + 12.6611 prot_Q05758 -> NADP+ + (R)-2,3-dihydroxy-3-methylbutanoate in the chloroplast. 2,3-Dihydroxy-3-methylbutanoate:NADP+ oxidoreductase (isomerizing) (EC 1.1.1.86), encoded by AT3G58610.
- (R)-2,3-dihydroxy-3-methylbutanoate + 0.721267 prot_Q9LIR4 -> H2O, water + 3-Methyl-2-oxobutanoate in the chloroplast. 2,3-Dihydroxy-3-methylbutanoate hydro-lyase (EC 4.2.1.9), encoded by AT3G23940.
- H2O, water + 3-Methyl-2-oxobutanoate + 0.721267 prot_Q9LIR4 -> (R)-2,3-dihydroxy-3-methylbutanoate in the chloroplast. 2,3-Dihydroxy-3-methylbutanoate hydro-lyase (reversible) (EC 4.2.1.9), encoded by AT3G23940.
- NADP+ + (R)-2,3-dihydroxy-3-methylbutanoate + 3.93901 prot_Q05758 -> NADPH + H+, proton + 2-Acetolactate in the chloroplast. 2,3-Dihydroxy-3-methylbutanoate:NADP+ oxidoreductase (isomerizing) (reversible) (EC 1.1.1.86), encoded by AT3G58610.
- 2 Pyruvate + H+, proton + 1.25233 prot_P17597 -> 2-Acetolactate + CO2, carbon dioxide in the chloroplast. pyruvate:pyruvate acetaldehydetransferase (decarboxylating); (EC 2.2.1.6), encoded by CSR1.
- NADPH + H+, proton + 2-Acetolactate + 12.6611 prot_Q05758 -> NADP+ + (R)-2,3-dihydroxy-3-methylbutanoate in the chloroplast. (R)-2,3-dihydroxy-3-methylbutanoate:NADP+ oxidoreductase (isomerizing) (reversible) (EC 1.1.1.86), encoded by AT3G58610.
- NADP+ + (R)-2,3-dihydroxy-3-methylbutanoate + 3.93901 prot_Q05758 -> NADPH + H+, proton + 2-Acetolactate in the chloroplast. (R)-2,3-dihydroxy-3-methylbutanoate:NADP+ oxidoreductase (isomerizing) (EC 1.1.1.86), encoded by AT3G58610.
- (R)-2,3-dihydroxy-3-methylbutanoate + 0.721267 prot_Q9LIR4 -> H2O, water + 3-Methyl-2-oxobutanoate in the chloroplast. (R)-2,3-Dihydroxy-3-methylbutanoate hydro-lyase (EC 4.2.1.9), encoded by AT3G23940.
- H2O, water + 3-Methyl-2-oxobutanoate + 0.721267 prot_Q9LIR4 -> (R)-2,3-dihydroxy-3-methylbutanoate in the chloroplast. (R)-2,3-Dihydroxy-3-methylbutanoate hydro-lyase (reversible) (EC 4.2.1.9), encoded by AT3G23940.
- Glutamate + 3-Methyl-2-oxobutanoate + 0.0717944 prot_Q9M401 -> alpha-Ketoglutarate, 2-Oxoglutarate + L-Valine in the chloroplast. L-Valine:2-oxoglutarate aminotransferase (reversible) (EC 2.6.1.42), encoded by BCAT3.
- alpha-Ketoglutarate, 2-Oxoglutarate + L-Valine + 0.101563 prot_Q9M401 -> Glutamate + 3-Methyl-2-oxobutanoate in the chloroplast. L-Valine:2-oxoglutarate aminotransferase (EC 2.6.1.42), encoded by BCAT3.
- Glutamate + 3-Methyl-2-oxobutanoate + 0.0727666 prot_Q9FYA6 -> alpha-Ketoglutarate, 2-Oxoglutarate + L-Valine in the chloroplast. L-Valine:2-oxoglutarate aminotransferase (reversible) (EC 2.6.1.42), encoded by ATBCAT-5.
- alpha-Ketoglutarate, 2-Oxoglutarate + L-Valine + 0.102938 prot_Q9FYA6 -> Glutamate + 3-Methyl-2-oxobutanoate in the chloroplast. L-Valine:2-oxoglutarate aminotransferase (EC 2.6.1.42), encoded by ATBCAT-5.

Genes: CSR1, AT3G23940, BCAT3, ATBCAT-5, AT3G58610